# Oxidative phosphorylation - Listeria monocytogenes SLCC2540 (serotype 3b)
KEGG pathway lmot00190
Organism: Listeria monocytogenes SLCC2540 (serotype 3b) (Prokaryotes > Bacteria > Bacilli > Listeria)
Genes are placed on KEGG's reference pathway by orthology. The organism may not use every step.
Class: Metabolism > Energy metabolism

Genes
LMOSLCC2540_2425: pyridine nucleotide-disulphide oxidoreductase family protein [K03885; EC 1.6.5.9]
LMOSLCC2540_2679: oxidoreductase, pyridine nucleotide-disulfide family [K03885; EC 1.6.5.9]
ctaB (LMOSLCC2540_2150): protoheme IX farnesyltransferase [K02257; EC 2.5.1.141]
ctaA (LMOSLCC2540_2151): cytochrome aa3 assembly protein [K02259; EC 1.17.99.9]
qoxD (LMOSLCC2540_0016): quinol oxidase AA3, subunit IV [K02829; EC 7.1.1.5]
qoxC (LMOSLCC2540_0015): quinol oxidase AA3, subunit III [K02828; EC 7.1.1.5]
qoxB (LMOSLCC2540_0014): quinol oxidase AA3, subunit I [K02827; EC 7.1.1.5]
qoxA (LMOSLCC2540_0013): quinol oxidase AA3, subunit II [K02826; EC 7.1.1.5]
cydA (LMOSLCC2540_2771): cytochrome d ubiquinol oxidase, subunit I [K00425; EC 7.1.1.7]
cydB (LMOSLCC2540_2770): cytochrome d ubiquinol oxidase, subunit II [K00426; EC 7.1.1.7]
LMOSLCC2540_0098: ATP synthase F1, alpha subunit [K02111; EC 7.1.2.2, 7.2.2.1]
atpA (LMOSLCC2540_2564): ATP synthase F1, alpha subunit [K02111; EC 7.1.2.2, 7.2.2.1]
LMOSLCC2540_0100: ATP synthase F1, beta subunit [K02112; EC 7.1.2.2, 7.2.2.1]
atpD (LMOSLCC2540_2562): ATP synthase F1, beta subunit [K02112; EC 7.1.2.2, 7.2.2.1]
LMOSLCC2540_0099: putative ATP synthase F1, gamma subunit [K02115]
atpG (LMOSLCC2540_2563): ATP synthase F1, gamma subunit [K02115]
LMOSLCC2540_0097: putative ATP synthase F1, delta subunit [K02113]
atpH (LMOSLCC2540_2565): ATP synthase F1, delta subunit [K02113]
atpC (LMOSLCC2540_2561): ATP synthase F1, epsilon subunit [K02114]
atpB (LMOSLCC2540_2568): ATP synthase F0, A subunit [K02108]
atpF (LMOSLCC2540_2566): ATP synthase F0, B subunit [K02109]
LMOSLCC2540_0096: ATP synthase F0, C subunit family protein [K02110]
atpE (LMOSLCC2540_2567): ATP synthase F0, C subunit [K02110]
ppaC (LMOSLCC2540_1527): inorganic pyrophosphatase, manganese-dependent [K15986; EC 3.6.1.1]
hprP (LMOSLCC2540_2514): pyrophosphatase [K06019; EC 3.6.1.1]

Modules complete in this genome
Cytochrome aa3-600 menaquinol oxidase (M00416)
F-type ATPase, prokaryotes and chloroplasts (M00157)
